Path2Models BMID000000140843: Glycerolipid metabolism
Organism: Staphylococcus aureus (strain JH1)
13 reactions and 15 genes.
The model assigns no subsystems; reactions are grouped by the KEGG pathway of their KEGG reaction, so a group may be only a fragment of its pathway. Arrows are two-way because the pipeline did not curate directions.

reaction | equation | compartment | EC | gene rule | PMID
MNXR2756_i: ATP:(R)-glycerate 3-phosphotransferase | H(+) + 3-phospho-D-glycerate + ADP ⇌ D-glycerate + ATP | intracellular | 2.7.1.31 | SaurJH1_0783 or SaurJH1_2507 | -
MNXR2740_i: D-Glyceraldehyde:NAD+ oxidoreductase | H2O + D-glyceraldehyde + NAD(+) ⇌ 2 H(+) + NADH(2-) + D-glycerate | intracellular | 1.2.1.3 | SaurJH1_0158 or SaurJH1_2010 or SaurJH1_2196 | -
MNXR32817_i: triacylglycerol acylhydrolase | H2O + a triacylglycerol ⇌ H(+) + 1,2-diacyl-sn-glycerol + fatty acid anion | intracellular | 3.1.1.3, 3.1.1.34, 3.1.1.79 | SaurJH1_0310 or SaurJH1_2751 | -
MNXR57071_i: UDPglucose:1,2-diacylglycerol 3-D-glucosyltransferase | H(+) + UDP + 3-D-Glucosyl-1,2-diacylglycerol ⇌ UDP-D-glucose(2-) + 1,2-diacyl-sn-glycerol | intracellular | 2.4.1.157 | SaurJH1_1034 | -
MNXR26420_i: 1,2-diacyl-sn-glycerol acylhydrolase | H2O + 1,2-diacyl-sn-glycerol ⇌ H(+) + a monoacylglycerol + fatty acid anion | intracellular | 3.1.1.-, 3.1.1.3, 3.1.1.79 | SaurJH1_0310 or SaurJH1_2751 | -
MNXR1417_i: ATP:1,2-diacylglycerol 3-phosphotransferase | H(+) + a 1,2-diacylglycerol-3-phosphate + ADP ⇌ ATP + 1,2-diacyl-sn-glycerol | intracellular | 2.7.1.107 | SaurJH1_1661 | -
MNXR4097_i: 1,2-diacyl-sn-glycerol 3-phosphate phosphohydrolase | 1,2-diacyl-sn-glycerol + phosphate ⇌ a 1,2-diacylglycerol-3-phosphate + H2O | intracellular | 3.1.3.4, 3.1.3.81 | SaurJH1_1661 | -
MNXR7806_i: acyl-CoA:1-acyl-sn-glycerol-3-phosphate 2-O-acyltransferase | a 1,2-diacylglycerol-3-phosphate + CoA ⇌ 1-acyl-sn-glycerol 3-phosphate + acyl-CoA | intracellular | 2.3.1.51 | SaurJH1_1817 | -
MNXR6027_i: acyl-CoA:sn-glycerol-3-phosphate 1-O-acyltransferase | CoA + 1-acyl-sn-glycerol 3-phosphate ⇌ acyl-CoA + sn-glycerol 3-phosphate(2-) | intracellular | 2.3.1.15 | SaurJH1_1313 or SaurJH1_1442 | -
MNXR5828_i: acyl-CoA:1,2-diacyl-sn-glycerol O-acyltransferase | CoA + a triacylglycerol ⇌ acyl-CoA + 1,2-diacyl-sn-glycerol | intracellular | 2.3.1.20 | SaurJH1_0310 or SaurJH1_2751 | -
MNXR2771_i: ATP:glycerol 3-phosphotransferase | H(+) + sn-glycerol 3-phosphate(2-) + ADP ⇌ ATP + alditol | intracellular | 2.7.1.30 | SaurJH1_1385 | -
MNXR2452_i: sn-glycerol-3-phosphate phosphohydrolase | H2O + sn-glycerol 3-phosphate(2-) ⇌ alditol + phosphate | intracellular | 3.1.3.21 | SaurJH1_1385 | -
MNXR1537_i: ATP:glycerone phosphotransferase | H(+) + ADP + glycerone phosphate ⇌ ATP + glycerone | intracellular | 2.7.1.29 | SaurJH1_0688 or SaurJH1_0689 | -